Organism: Homo sapiens
Category: Metabolite Pathway / Metabolic

## Description
A triglyceride (TG, triacylglycerol, TAG, or triacylglyceride) is an ester derived from glycerol and three fatty acids. Triglycerides are the main constituents of body fat in humans and other animals, as well as vegetable fat. They are also present in the blood to enable the bidirectional transference of adipose fat and blood glucose from the liver, and are a major component of human skin oils. (Wikipedia) De novo biosynthesis of triglycerides is also known as the phosphatidic acid pathway, and it is mainly associated with the liver and adipose tissue. All membrane-localized enzymes are coloured dark green in the image. First, dihydroxyacetone phosphate (or glycerone phosphate) from glycolysis is used by the cytosolic enzyme glycerol-3-phosphate dehydrogenase [NAD(+)] to synthesize sn-glycerol 3-phosphate. Second, the mitochondrial outer membrane enzyme glycerol-3-phosphate acyltransferase esterifies an acyl-group to the sn-1 position of sn-glycerol 3-phosphate to form 1-acyl-sn-glycerol 3-phosphate (lysophosphatidic acid or LPA). The next three steps are localized to the endoplasmic reticulum membrane. The enzyme 1-acyl-sn-glycerol-3-phosphate acyltransferase converts LPA into phosphatidic acid (1,2-diacyl-sn-glycerol 3-phosphate) by esterifying an acyl-group to the sn-2 position of the glycerol backbone. Next, magnesium-dependent phosphatidate phosphatase catalyzes the conversion of phosphatidic acid into diacylglycerol. Last, the enzyme diacylglycerol O-acyltransferase synthesizes triacylglycerol from diacylglycerol and a fatty acyl-CoA.

## Reactions
1. NADH + Dihydroxyacetone phosphate + Hydrogen Ion => NAD + Glycerol 3-phosphate; catalyst: Glycerol-3-phosphate dehydrogenase [NAD(+)], cytoplasmic (GPD1)
2. Oleoyl-CoA + Glycerol 3-phosphate => Coenzyme A + LPA(18:1(9Z)/0:0); catalyst: Glycerol-3-phosphate acyltransferase 1, mitochondrial (GPAM)
3. Docosahexaenoyl-CoA + LPA(18:1(9Z)/0:0) => Coenzyme A + PA(18:1(9Z)/22:6(4Z,7Z,10Z,13Z,16Z,19Z)); catalyst: 1-acyl-sn-glycerol-3-phosphate acyltransferase alpha (AGPAT1)
4. Water + PA(18:1(9Z)/22:6(4Z,7Z,10Z,13Z,16Z,19Z)) => DG(18:1(9Z)/22:6(4Z,7Z,10Z,13Z,16Z,19Z)/0:0) + Phosphate; catalyst: Phosphatidate phosphatase LPIN1 (LPIN1)
5. DG(18:1(9Z)/22:6(4Z,7Z,10Z,13Z,16Z,19Z)/0:0) + Dihomo-gamma-Linolenoyl-CoA => Coenzyme A + TG(18:1(9Z)/22:6(4Z,7Z,10Z,13Z,16Z,19Z)/20:3(8Z,11Z,14Z)); catalyst: Diacylglycerol O-acyltransferase 1 (DGAT1)

## Linked pathways
Glycolysis via Dihydroxyacetone phosphate

## Proteins
Glycerol-3-phosphate acyltransferase 1, mitochondrial (GPAM, Q9HCL2); Glycerol-3-phosphate dehydrogenase [NAD(+)], cytoplasmic (GPD1, P21695); 1-acyl-sn-glycerol-3-phosphate acyltransferase alpha (AGPAT1, Q99943); Diacylglycerol O-acyltransferase 1 (DGAT1, O75907); Phosphatidate phosphatase LPIN1 (LPIN1, Q14693)

## Metabolites
Coenzyme A; DG(18:1(9Z)/22:6(4Z,7Z,10Z,13Z,16Z,19Z)/0:0); Dihomo-gamma-Linolenoyl-CoA; Dihydroxyacetone phosphate; Docosahexaenoyl-CoA; Glycerol 3-phosphate; Hydrogen Ion; LPA(18:1(9Z)/0:0); NAD; NADH; Oleoyl-CoA; PA(18:1(9Z)/22:6(4Z,7Z,10Z,13Z,16Z,19Z)); Phosphate; TG(18:1(9Z)/22:6(4Z,7Z,10Z,13Z,16Z,19Z)/20:3(8Z,11Z,14Z)); Water

## References
PMID 18238778, PMID 21873652, PMID 16214399, PMID 8944226, PMID 24549054, PMID 7772607, PMID 14702039, PMID 17974005

Pathway: De Novo Triacylglycerol Biosynthesis TG(18:1(9Z)/22:6(4Z,7Z,10Z,13Z,16Z,19Z)/20:3(8Z,11Z,14Z)) (SMP0033217, PW034119)